Generated by homology with MetaCyc database (JunGeng/Microbiota-D3): pyruvate fermentation to butanol I
Organism: Parasutterella excrementihominis YIT 11859
3 reactions and 4 genes.

reaction | equation | compartment | EC | gene rule | PMID
RXN-161: butanol dehydrogenase;butyraldehyde reductase | butan-1-ol + NAD+ ⇌ butan-1-al + NADH + H+ | system | - | HMPREF9439_RS00250 [WP_008812030.1] | -
PYRUFLAVREDUCT-RXN: pyruvate synthase;pyruvate:ferredoxin oxidoreductase;pyruvate ferredoxin oxidoreductase;pyruvate-ferredoxin oxidoreductase | coenzyme A + 2 Oxidized-ferredoxins + pyruvate ⇌ acetyl-CoA + CO2 + H+ + 2 Reduced-ferredoxins | system | 1.2.7.1 | HMPREF9439_RS00620 [WP_008811743.1] or porA [WP_008863325.1] | -
RXN-11667: crotonyl-CoA hydratase;(S)-3-hydroxybutanoyl-CoA hydratase;crotonase;(S)-3-hydroxybutanoyl-CoA hydro-lyase (crotonoyl-CoA-forming);3-hydroxybutyryl-CoA dehydratase | (S)-3-hydroxybutanoyl-CoA ⇌ crotonyl-CoA + H2O | system | 4.2.1.150 | HMPREF9439_RS11835 [WP_008810213.1] | -